A KEGG organism pathway
Organism: Helicobacter pylori ELS37 (Prokaryotes > Bacteria > Campylobacterota > Helicobacter)
Derived from the reference map by orthology, which does not show that the pathway is active here.

[Reactions]
* D-Glucose 1-phosphate => UDP-glucose. UTP + D-Glucose 1-phosphate <=> Diphosphate + UDP-glucose (R00289, EC 2.7.7.9). Catalysed by UTP--glucose-1-phosphate uridylyltransferase: HPELS_03305.
* D-Ribulose 5-phosphate <=> D-Xylulose 5-phosphate (R01529, EC 5.1.3.1). Catalysed by ribulose-phosphate 3-epimerase: HPELS_07985.
* D-Ribulose 1-phosphate <=> Glycerone phosphate + Glycolaldehyde (R12696, EC 4.1.2.17). Catalysed by L-fuculose-phosphate aldolase: HPELS_00585.

Name of this pathway: Pentose and glucuronate interconversions - Helicobacter pylori ELS37
KEGG pathway hpe00040
Class: Metabolism > Carbohydrate metabolism
